Pantothenate and CoA biosynthesis in Streptomyces pluripotens
Subsystem of KBase model GCF_000802245.2, a genome-scale metabolic model of Streptomyces pluripotens. It holds 11 reactions and 11 genes.
The model file names no subsystems; reactions are grouped by the subsystem or pathway that their identifiers have in BiGG, VMH, KEGG or MetaCyc, so a group may be only a fragment of its pathway.

reaction | equation | compartment | EC | gene rule | PMID
CoA:apo-[acyl-carrier-protein] pantetheinephosphotransferase | CoA + apo-ACP ⇌ Adenosine 3-5-bisphosphate + ACP | cytosol | 2.7.8.-, 2.7.8.7 | LK06_RS20045 | -
ATP:pantothenate 4'-phosphotransferase | ATP + PAN ⇌ ADP + H+ + 4-phosphopantothenate | cytosol | 2.7.1.33 | LK06_RS13690 or (LK06_RS12140 and LK06_RS00870) | -
(R)-4'-Phosphopantothenate:L-cysteine ligase | CTP + L-Cysteine + 4-phosphopantothenate → PPi + CMP + 2 H+ + (R)-4'-Phosphopantothenoyl-L-cysteine | cytosol | 6.3.2.5 | LK06_RS04080 | -
N-[(R)-4'-Phosphopantothenoyl]-L-cysteine carboxy-lyase | H+ + (R)-4'-Phosphopantothenoyl-L-cysteine → CO2 + Phosphopantetheine | cytosol | 4.1.1.36 | LK06_RS04080 | -
ATP:pantetheine-4'-phosphate adenylyltransferase | ATP + Phosphopantetheine ⇌ PPi + Dephospho-CoA | cytosol | 2.7.7.3 | LK06_RS24275 | -
ATP:dephospho-CoA 3'-phosphotransferase | ATP + Dephospho-CoA → ADP + CoA + H+ | cytosol | 2.7.1.24 | LK06_RS06840 | -
(R)-4'-Phosphopantothenate:L-cysteine ligase | ATP + L-Cysteine + 4-phosphopantothenate → PPi + AMP + 2 H+ + (R)-4'-Phosphopantothenoyl-L-cysteine | cytosol | 6.3.2.5, 6.3.2.51 | LK06_RS04080 | -
(R)-Pantoate:NADP+ 2-oxidoreductase | NADP + Pantoate ⇌ NADPH + H+ + 2-Dehydropantoate | cytosol | 1.1.1.169 | LK06_RS23965 or LK06_RS08700 | -
5,10-Methylenetetrahydrofolate:3-methyl-2-oxobutanoate hydroxymethyltransferase | H2O + 3-Methyl-2-oxobutanoate + 5-10-Methylenetetrahydrofolate ⇌ Tetrahydrofolate + 2-Dehydropantoate | cytosol | 2.1.2.11 | LK06_RS08225 | -
2,3-Dihydroxy-3-methylbutanoate:NADP+ oxidoreductase (isomerizing) | NADPH + H+ + ALCTT ⇌ NADP + 2,3-Dihydroxy-isovalerate | cytosol | 1.1.1.86 | LK06_RS23965 | -
2,3-Dihydroxy-3-methylbutanoate hydro-lyase | 2,3-Dihydroxy-isovalerate → H2O + 3-Methyl-2-oxobutanoate | cytosol | 4.2.1.9 | LK06_RS13560 | -

Genes: LK06_RS04080, LK06_RS13560, LK06_RS06840, LK06_RS24275, LK06_RS20045, LK06_RS13690, LK06_RS12140, LK06_RS00870, LK06_RS23965, LK06_RS08700, LK06_RS08225